One subsystem of iCAC490 (Fxe/biomodels), a genome-scale metabolic model of Clostridium acetobutylicum ATCC 824: 4 reactions and 3 genes.

reaction | equation | compartment | EC | gene rule | PMID
ATP:pantothenate 4'-phosphotransferase | ATP + Pantetheine ⇌ ADP + 0.6 H+ + Pantetheine 4'-phosphate | cytoplasm | 2.7.1.33, 2.7.1.34 | Unassigned | -
(R)-4'-Phosphopantothenate:L-cysteine ligase | ATP + L-Cysteine + D-4'-Phosphopantothenate → Diphosphate + AMP + 0.22 H+ + (R)-4'-Phosphopantothenoyl-L-cysteine | cytoplasm | 6.3.2.5 | CAC1720 | -
ATP:pantothenate 4'-phosphotransferase | ATP + N-((R)-Pantothenoyl)-L-cysteine ⇌ ADP + 0.6 H+ + (R)-4'-Phosphopantothenoyl-L-cysteine | cytoplasm | 2.7.1.33 | CAC3200 | -
(R)-4'-Phosphopantothenate:L-cysteine ligase | CTP + L-Cysteine + D-4'-Phosphopantothenate → Diphosphate + CMP + 0.23 H+ + (R)-4'-Phosphopantothenoyl-L-cysteine | cytoplasm | 6.3.2.5 | CAC1720 | -

Genes: Unassigned, CAC1720, CAC3200

Subsystem: pantothenate and CoA biosynthesis